Purine metabolism - Actinoplanes sp. L3-i22
KEGG pathway actl00230
Organism: Actinoplanes sp. L3-i22 (Prokaryotes > Bacteria > Actinomycetota > Actinoplanes)
Genes are placed on KEGG's reference pathway by orthology. The organism may not use every step.
Only part of this genome's gene assignments is listed here.
Class: Metabolism > Nucleotide metabolism

[De novo purine biosynthesis, PRPP + glutamine => IMP (module M00048, complete in this genome)]
Step 1: 5-Phospho-alpha-D-ribose 1-diphosphate + L-Glutamine => 5-Phosphoribosylamine. 5-Phosphoribosylamine + Diphosphate + L-Glutamate <=> L-Glutamine + 5-Phospho-alpha-D-ribose 1-diphosphate + H2O (R01072, EC 2.4.2.14). Catalysed by amidophosphoribosyltransferase: purF (L3i22_001240).
Step 2: 5-Phosphoribosylamine => 5'-Phosphoribosylglycinamide. ATP + 5-Phosphoribosylamine + Glycine <=> ADP + Orthophosphate + 5'-Phosphoribosylglycinamide (R04144, EC 6.3.4.13). Catalysed by phosphoribosylamine---glycine ligase: purD (L3i22_001130).
Step 3: 5'-Phosphoribosylglycinamide => 5'-Phosphoribosyl-N-formylglycinamide. 10-Formyltetrahydrofolate + 5'-Phosphoribosylglycinamide <=> Tetrahydrofolate + 5'-Phosphoribosyl-N-formylglycinamide (R04325, EC 2.1.2.2). Catalysed by phosphoribosylglycinamide formyltransferase 1: purN (L3i22_007480).
Step 4: 5'-Phosphoribosyl-N-formylglycinamide => 2-(Formamido)-N1-(5'-phosphoribosyl)acetamidine. ATP + 5'-Phosphoribosyl-N-formylglycinamide + L-Glutamine + H2O <=> ADP + Orthophosphate + 2-(Formamido)-N1-(5'-phosphoribosyl)acetamidine + L-Glutamate (R04463, EC 6.3.5.3). Catalysed by phosphoribosylformylglycinamidine synthase subunit PurS: purS (L3i22_001190); phosphoribosylformylglycinamidine synthase subunit PurQ / glutaminase: purL (L3i22_001200); phosphoribosylformylglycinamidine synthase subunit PurL: purL (L3i22_001210).
Step 5: 2-(Formamido)-N1-(5'-phosphoribosyl)acetamidine => Aminoimidazole ribotide. ATP + 2-(Formamido)-N1-(5'-phosphoribosyl)acetamidine <=> ADP + Orthophosphate + Aminoimidazole ribotide (R04208, EC 6.3.3.1). Catalysed by phosphoribosylformylglycinamidine cyclo-ligase: purM (L3i22_001250).
Step 6: Aminoimidazole ribotide => 5-Carboxyamino-1-(5-phospho-D-ribosyl)imidazole. ATP + Aminoimidazole ribotide + HCO3- <=> ADP + Orthophosphate + 5-Carboxyamino-1-(5-phospho-D-ribosyl)imidazole (R07404, EC 6.3.4.18). Catalysed by 5-(carboxyamino)imidazole ribonucleotide synthase: purK (L3i22_008330).
Step 7: 5-Carboxyamino-1-(5-phospho-D-ribosyl)imidazole <=> 1-(5-Phospho-D-ribosyl)-5-amino-4-imidazolecarboxylate (R07405, EC 5.4.99.18). Catalysed by 5-(carboxyamino)imidazole ribonucleotide mutase: purE (L3i22_008340).
Step 8: 1-(5-Phospho-D-ribosyl)-5-amino-4-imidazolecarboxylate <=> 1-(5'-Phosphoribosyl)-5-amino-4-(N-succinocarboxamide)-imidazole. ATP + 1-(5-Phospho-D-ribosyl)-5-amino-4-imidazolecarboxylate + L-Aspartate <=> ADP + Orthophosphate + 1-(5'-Phosphoribosyl)-5-amino-4-(N-succinocarboxamide)-imidazole (R04591, EC 6.3.2.6). Catalysed by phosphoribosylaminoimidazole-succinocarboxamide synthase: purC (L3i22_105110).
Step 9: 1-(5'-Phosphoribosyl)-5-amino-4-(N-succinocarboxamide)-imidazole <=> 1-(5'-Phosphoribosyl)-5-amino-4-imidazolecarboxamide. 1-(5'-Phosphoribosyl)-5-amino-4-(N-succinocarboxamide)-imidazole <=> Fumarate + 1-(5'-Phosphoribosyl)-5-amino-4-imidazolecarboxamide (R04559, EC 4.3.2.2). Catalysed by adenylosuccinate lyase: L3i22_001180.
Step 10: 1-(5'-Phosphoribosyl)-5-amino-4-imidazolecarboxamide => 1-(5'-Phosphoribosyl)-5-formamido-4-imidazolecarboxamide. 10-Formyltetrahydrofolate + 1-(5'-Phosphoribosyl)-5-amino-4-imidazolecarboxamide <=> Tetrahydrofolate + 1-(5'-Phosphoribosyl)-5-formamido-4-imidazolecarboxamide (R04560, EC 2.1.2.3). Catalysed by phosphoribosylaminoimidazolecarboxamide formyltransferase / IMP cyclohydrolase: purH (L3i22_007490).
Step 11: 1-(5'-Phosphoribosyl)-5-formamido-4-imidazolecarboxamide <=> IMP. IMP + H2O <=> 1-(5'-Phosphoribosyl)-5-formamido-4-imidazolecarboxamide (R01127, EC 3.5.4.10). Catalysed by phosphoribosylaminoimidazolecarboxamide formyltransferase / IMP cyclohydrolase: purH.

[Purine degradation, xanthine => urea (module M00546, complete in this genome)]
Step 1: Xanthine => Urate. Xanthine + NAD+ + H2O <=> Urate + NADH + H+ (R02103, EC 1.17.1.4). Catalysed by xanthine dehydrogenase YagR molybdenum-binding subunit: L3i22_032230; xanthine dehydrogenase YagS FAD-binding subunit: L3i22_032240; xanthine dehydrogenase YagT iron-sulfur-binding subunit: L3i22_032250.
Step 2: Urate => 5-Hydroxyisourate. Urate + Oxygen + H2O <=> 5-Hydroxyisourate + Hydrogen peroxide (R02106, EC 1.7.3.3). Catalysed by urate oxidase: L3i22_088930.
Step 3: 5-Hydroxyisourate => 5-Hydroxy-2-oxo-4-ureido-2,5-dihydro-1H-imidazole-5-carboxylate. 5-Hydroxyisourate + H2O <=> 5-Hydroxy-2-oxo-4-ureido-2,5-dihydro-1H-imidazole-5-carboxylate (R06601, EC 3.5.2.17). Catalysed by 5-hydroxyisourate hydrolase: L3i22_083460, L3i22_088940.
Step 4: 5-Hydroxy-2-oxo-4-ureido-2,5-dihydro-1H-imidazole-5-carboxylate => (S)-Allantoin. 5-Hydroxy-2-oxo-4-ureido-2,5-dihydro-1H-imidazole-5-carboxylate <=> (S)-Allantoin + CO2 (R06604, EC 4.1.1.97). Catalysed by 2-oxo-4-hydroxy-4-carboxy-5-ureidoimidazoline decarboxylase: uao (L3i22_088950).
Step 5: (S)-Allantoin <=> Allantoate. (S)-Allantoin + H2O <=> Allantoate (R02425, EC 3.5.2.5). Catalysed by allantoinase: L3i22_079750, allB (L3i22_088860).
Step 6: Allantoate <=> Urea. Allantoate + H2O <=> (S)-Ureidoglycolate + Urea (R02422, EC 3.5.3.4). Catalysed by allantoicase: alc (L3i22_088850).

[Adenine ribonucleotide degradation, AMP => Urate (module M00958, complete in this genome)]
Step 1: AMP => IMP. Reaction R00181.
Step 2: IMP => Inosine. IMP + H2O <=> Inosine + Orthophosphate (R01126, EC 3.1.3.5). Catalysed by 5'-nucleotidase: L3i22_007400; 5'-nucleotidase: L3i22_018870; 5'/3'-nucleotidase: surE (L3i22_014460).
Step 3: From the substrate of step 1: AMP => Adenosine. AMP + H2O <=> Adenosine + Orthophosphate (R00183, EC 3.1.3.5). Catalysed by 5'-nucleotidase: L3i22_007400; 5'-nucleotidase: L3i22_018870; 5'/3'-nucleotidase: surE.
Step 4: Adenosine => Inosine. Adenosine + H2O <=> Inosine + Ammonia (R01560, EC 3.5.4.4). Catalysed by adenosine deaminase: add1 (L3i22_100990).
Step 5: Inosine <=> Hypoxanthine. Inosine + Orthophosphate <=> Hypoxanthine + alpha-D-Ribose 1-phosphate (R01863, EC 2.4.2.1). Catalysed by purine-nucleoside phosphorylase: deoD (L3i22_104720).
Step 6: Hypoxanthine => Xanthine. Hypoxanthine + NAD+ + H2O <=> Xanthine + NADH + H+ (R01768, EC 1.17.1.4). Catalysed by xanthine dehydrogenase YagR molybdenum-binding subunit: L3i22_032230; xanthine dehydrogenase YagS FAD-binding subunit: L3i22_032240; xanthine dehydrogenase YagT iron-sulfur-binding subunit: L3i22_032250.
Step 7: Xanthine => Urate. Reaction R02103 (L3i22_032230, L3i22_032240, L3i22_032250), as in step 1 of module M00546.

[Guanine ribonucleotide biosynthesis, IMP => GDP,GTP (module M00050, complete in this genome)]
Step 1: IMP => Xanthosine 5'-phosphate. IMP + NAD+ + H2O <=> Xanthosine 5'-phosphate + NADH + H+ (R01130, EC 1.1.1.205). Catalysed by IMP dehydrogenase: guaB (L3i22_007170), guaB (L3i22_007180), L3i22_051460.
Step 2: Xanthosine 5'-phosphate => GMP. ATP + Xanthosine 5'-phosphate + Ammonia <=> AMP + Diphosphate + GMP (R01230, EC 6.3.5.2). Catalysed by GMP synthase (glutamine-hydrolysing): guaA (L3i22_007220). Alternatively: ATP + Xanthosine 5'-phosphate + L-Glutamine + H2O <=> AMP + Diphosphate + GMP + L-Glutamate (R01231, EC 6.3.5.2). Catalysed by GMP synthase (glutamine-hydrolysing): guaA.
Step 3: GMP <=> GDP. ATP + GMP <=> ADP + GDP (R00332, EC 2.7.4.8). Catalysed by guanylate kinase: gmk (L3i22_087470).
Step 4: GDP <=> GTP. ATP + GDP <=> ADP + GTP (R00330, EC 2.7.4.6). Catalysed by nucleoside-diphosphate kinase: ndk (L3i22_012690).

[Adenine ribonucleotide biosynthesis, IMP => ADP,ATP (module M00049, complete in this genome)]
Step 1: IMP => N6-(1,2-Dicarboxyethyl)-AMP. GTP + IMP + L-Aspartate <=> GDP + Orthophosphate + N6-(1,2-Dicarboxyethyl)-AMP (R01135, EC 6.3.4.4). Catalysed by adenylosuccinate synthase: purA (L3i22_001120), purA (L3i22_090070).
Step 2: N6-(1,2-Dicarboxyethyl)-AMP => AMP. N6-(1,2-Dicarboxyethyl)-AMP <=> Fumarate + AMP (R01083, EC 4.3.2.2). Catalysed by adenylosuccinate lyase: L3i22_001180.
Step 3: AMP <=> ADP. ATP + AMP <=> 2 ADP (R00127, EC 2.7.4.3). Catalysed by adenylate kinase: adk (L3i22_006520), adk (L3i22_049380), adk (L3i22_086390).
Step 4: ADP <=> ATP. ATP + NDP <=> ADP + Nucleoside triphosphate (R00331, EC 2.7.4.6). Catalysed by nucleoside-diphosphate kinase: ndk.

[Deoxyribonucleotide biosynthesis, ADP/GDP/CDP/UDP => dATP/dGTP/dCTP/dUTP (module M00053, complete in this genome)]
Step 1: ADP => dADP. dADP + Thioredoxin disulfide + H2O <=> Thioredoxin + ADP (R02017, EC 1.17.4.1). Catalysed by ribonucleoside-diphosphate reductase alpha chain: L3i22_004600, nrdJ (L3i22_094620); ribonucleoside-diphosphate reductase beta chain: nrdB (L3i22_004610).
Step 2: dADP <=> dATP. ATP + dADP <=> ADP + dATP (R01137, EC 2.7.4.6). Catalysed by nucleoside-diphosphate kinase: ndk.
Step 3: New starting compound: GDP => dGDP. dGDP + Thioredoxin disulfide + H2O <=> GDP + Thioredoxin (R02019, EC 1.17.4.1). Catalysed by ribonucleoside-diphosphate reductase alpha chain: L3i22_004600, nrdJ; ribonucleoside-diphosphate reductase beta chain: nrdB.
Step 4: dGDP <=> dGTP. ATP + dGDP <=> ADP + dGTP (R01857, EC 2.7.4.6). Catalysed by nucleoside-diphosphate kinase: ndk.
Step 5: New starting compound: CDP => dCDP. dCDP + Thioredoxin disulfide + H2O <=> Thioredoxin + CDP (R02024, EC 1.17.4.1). Catalysed by ribonucleoside-diphosphate reductase alpha chain: L3i22_004600, nrdJ; ribonucleoside-diphosphate reductase beta chain: nrdB.
Step 6: dCDP => dCTP. ATP + dCDP <=> ADP + dCTP (R02326, EC 2.7.4.6). Catalysed by nucleoside-diphosphate kinase: ndk.
Step 7: New starting compound: UDP => dUDP. dUDP + Thioredoxin disulfide + H2O <=> Thioredoxin + UDP (R02018, EC 1.17.4.1). Catalysed by ribonucleoside-diphosphate reductase alpha chain: L3i22_004600, nrdJ; ribonucleoside-diphosphate reductase beta chain: nrdB.
Step 8: dUDP => dUTP. ATP + dUDP <=> ADP + dUTP (R02331, EC 2.7.4.6). Catalysed by nucleoside-diphosphate kinase: ndk.

[Guanine ribonucleotide degradation, GMP => Urate (module M00959, partly present)]
Step 1: GMP => Guanosine. GMP + H2O <=> Guanosine + Orthophosphate (R01227, EC 3.1.3.5). Catalysed by 5'-nucleotidase: L3i22_007400; 5'-nucleotidase: L3i22_018870; 5'/3'-nucleotidase: surE.
Step 2: Guanosine <=> Guanine. Guanosine + Orthophosphate <=> Guanine + alpha-D-Ribose 1-phosphate (R02147, EC 2.4.2.1). Catalysed by purine-nucleoside phosphorylase: deoD.
Step 3: Guanine => Xanthine. Reaction R01676.
Step 4: Xanthine => Urate. Reaction R02103 (L3i22_032230, L3i22_032240, L3i22_032250), as in step 1 of module M00546.

[Further reactions]
  D-Ribose 5-phosphate => 5-Phospho-alpha-D-ribose 1-diphosphate. ATP + D-Ribose 5-phosphate <=> AMP + 5-Phospho-alpha-D-ribose 1-diphosphate (R01049, EC 2.7.6.1). Catalysed by ribose-phosphate pyrophosphokinase: L3i22_090330, prsA (L3i22_101220).
  1-(5'-Phosphoribosyl)-5-amino-4-imidazolecarboxamide <=> 5-Amino-4-imidazolecarboxyamide. 1-(5'-Phosphoribosyl)-5-amino-4-imidazolecarboxamide + Diphosphate <=> 5-Amino-4-imidazolecarboxyamide + 5-Phospho-alpha-D-ribose 1-diphosphate (R04378, EC 2.4.2.7). Catalysed by adenine phosphoribosyltransferase: apt (L3i22_000620), apt (L3i22_088110).
  Hypoxanthine => IMP. IMP + Diphosphate <=> Hypoxanthine + 5-Phospho-alpha-D-ribose 1-diphosphate (R01132, EC 2.4.2.8). Catalysed by hypoxanthine phosphoribosyltransferase: hpt (L3i22_104230).
  Adenine <=> Deoxyadenosine. Deoxyadenosine + Orthophosphate <=> Adenine + 2-Deoxy-D-ribose 1-phosphate (R02557, EC 2.4.2.1). Catalysed by purine-nucleoside phosphorylase: deoD.
  dAMP <=> dADP. ATP + dAMP <=> ADP + dADP (R01547, EC 2.7.4.3). Catalysed by adenylate kinase: adk.
  dAMP <=> Deoxyadenosine. dAMP + H2O <=> Deoxyadenosine + Orthophosphate (R02088, EC 3.1.3.5). Catalysed by 5'-nucleotidase: L3i22_007400; 5'-nucleotidase: L3i22_018870; 5'/3'-nucleotidase: surE.
  Deoxyadenosine => Deoxyinosine. Deoxyadenosine + H2O <=> Deoxyinosine + Ammonia (R02556, EC 3.5.4.4). Catalysed by adenosine deaminase: add1.
  Deoxyinosine <=> Hypoxanthine. Deoxyinosine + Orthophosphate <=> Hypoxanthine + 2-Deoxy-D-ribose 1-phosphate (R02748, EC 2.4.2.1). Catalysed by purine-nucleoside phosphorylase: deoD.
  AMP <=> Adenine. AMP + Diphosphate <=> Adenine + 5-Phospho-alpha-D-ribose 1-diphosphate (R00190, EC 2.4.2.7). Catalysed by adenine phosphoribosyltransferase: apt.
  Adenosine <=> AMP. ATP + Adenosine <=> ADP + AMP (R00185, EC 2.7.1.20). Catalysed by adenosine kinase: L3i22_015830.
  Adenosine <=> Adenine. Adenosine + Orthophosphate <=> Adenine + alpha-D-Ribose 1-phosphate (R01561, EC 2.4.2.1). Catalysed by purine-nucleoside phosphorylase: deoD.
  Xanthine => Xanthosine 5'-phosphate. Xanthosine 5'-phosphate + Diphosphate <=> Xanthine + 5-Phospho-alpha-D-ribose 1-diphosphate (R02142, EC 2.4.2.8). Catalysed by hypoxanthine phosphoribosyltransferase: hpt.
  Xanthosine 5'-phosphate => Xanthosine. Xanthosine 5'-phosphate + H2O <=> Xanthosine + Orthophosphate (R02719, EC 3.1.3.5). Catalysed by 5'-nucleotidase: L3i22_007400; 5'-nucleotidase: L3i22_018870; 5'/3'-nucleotidase: surE.
  Xanthosine <=> Xanthine. Xanthosine + Orthophosphate <=> Xanthine + alpha-D-Ribose 1-phosphate (R02297, EC 2.4.2.1). Catalysed by purine-nucleoside phosphorylase: deoD.
  (S)-Allantoin <=> (R)(-)-Allantoin (R03925, EC 5.1.99.3). Catalysed by allantoin racemase: L3i22_017990.
  Urea => HCO3- + Ammonia. Urea + 2 H2O <=> HCO3- + 2 Ammonia (R13420, EC 3.5.1.5). Catalysed by urease subunit alpha: ureC (L3i22_087920); urease subunit beta: L3i22_087910; urease subunit gamma: ureA (L3i22_087900).
  Carbamoyl phosphate => HCO3- + Ammonia. ATP + Ammonia + HCO3- <=> ADP + Carbamoyl phosphate + H2O (R00150, EC 2.7.2.2). Catalysed by carbamate kinase: arcC-2 (L3i22_064530).
  ADP => P1,P4-Bis(5'-adenosyl)tetraphosphate. ADP + ATP <=> Orthophosphate + P1,P4-Bis(5'-adenosyl)tetraphosphate (R00126, EC 2.7.7.53). Catalysed by ATP adenylyltransferase: L3i22_088270.
  3',5'-Cyclic AMP => AMP. 3',5'-Cyclic AMP + H2O <=> AMP (R00191, EC 3.1.4.53). Catalysed by 3',5'-cyclic-AMP phosphodiesterase: L3i22_055260.
  Guanine => GMP. GMP + Diphosphate <=> Guanine + 5-Phospho-alpha-D-ribose 1-diphosphate (R01229, EC 2.4.2.8). Catalysed by hypoxanthine phosphoribosyltransferase: hpt.
  dGTP => dGMP. dGTP + H2O <=> dGMP + Diphosphate (R01855, EC 3.6.1.-). Catalysed by XTP/dITP diphosphohydrolase: L3i22_010250.
  dGMP <=> Deoxyguanosine. dGMP + H2O <=> Deoxyguanosine + Orthophosphate (R01968, EC 3.1.3.5). Catalysed by 5'-nucleotidase: L3i22_007400; 5'-nucleotidase: L3i22_018870; 5'/3'-nucleotidase: surE.
  dGMP <=> dGDP. ATP + dGMP <=> ADP + dGDP (R02090, EC 2.7.4.8). Catalysed by guanylate kinase: gmk.
  N6-Succino-2-amino-2'-deoxyadenylate => dZMP. N6-Succino-2-amino-2'-deoxyadenylate <=> dZMP + Fumarate (R12851, EC 4.3.2.2). Catalysed by adenylosuccinate lyase: L3i22_001180.
  dZMP => dZDP. dZMP + ATP <=> dZDP + ADP (R12852, EC 2.7.4.8). Catalysed by guanylate kinase: gmk.
  dZDP => dZTP. dZDP + ATP <=> dZTP + ADP (R12853, EC 2.7.4.6). Catalysed by nucleoside-diphosphate kinase: ndk.
  Deoxyguanosine <=> Guanine. Deoxyguanosine + Orthophosphate <=> Guanine + 2-Deoxy-D-ribose 1-phosphate (R01969, EC 2.4.2.1). Catalysed by purine-nucleoside phosphorylase: deoD.
  dGTP => Deoxyguanosine. dGTP + H2O <=> Deoxyguanosine + Triphosphate (R01856, EC 3.1.5.1). Catalysed by dGTPase: dgt (L3i22_013710), dgt (L3i22_093820).
  GTP => Guanosine 3'-diphosphate 5'-triphosphate. ATP + GTP <=> AMP + Guanosine 3'-diphosphate 5'-triphosphate (R00429, EC 2.7.6.5). Catalysed by GTP diphosphokinase / guanosine-3',5'-bis(diphosphate) 3'-diphosphatase: L3i22_016030, relA (L3i22_088100); GTP pyrophosphokinase: L3i22_034710.
  Guanosine 3'-diphosphate 5'-triphosphate <=> Guanosine 3',5'-bis(diphosphate). Guanosine 3'-diphosphate 5'-triphosphate + H2O <=> Guanosine 3',5'-bis(diphosphate) + Orthophosphate (R03409, EC 3.6.1.11, 3.6.1.40). Catalysed by exopolyphosphatase / guanosine-5'-triphosphate,3'-diphosphate pyrophosphatase: L3i22_007940.
  Guanosine 3',5'-bis(diphosphate) <=> GDP. Guanosine 3',5'-bis(diphosphate) + H2O <=> GDP + Diphosphate (R00336, EC 3.1.7.2). Catalysed by GTP diphosphokinase / guanosine-3',5'-bis(diphosphate) 3'-diphosphatase: L3i22_016030, relA.
  IDP <=> ITP. ATP + IDP <=> ADP + ITP (R00722, EC 2.7.4.6). Catalysed by nucleoside-diphosphate kinase: ndk.
  ITP => IMP. ITP + H2O <=> IMP + Diphosphate (R00720, EC 3.6.1.66). Catalysed by XTP/dITP diphosphohydrolase: L3i22_010250.
  alpha-D-Ribose 1-phosphate <=> D-Ribose 5-phosphate (R01057, EC 5.4.2.2). Catalysed by phosphoglucomutase: L3i22_030900.
  XTP => Xanthosine 5'-phosphate. XTP + H2O <=> Xanthosine 5'-phosphate + Diphosphate (R02720, EC 3.6.1.66). Catalysed by XTP/dITP diphosphohydrolase: L3i22_010250.
  dIDP <=> dITP. ATP + dIDP <=> ADP + dITP (R03530, EC 2.7.4.6). Catalysed by nucleoside-diphosphate kinase: ndk.
  dITP => 2'-Deoxyinosine 5'-phosphate. dITP + H2O <=> 2'-Deoxyinosine 5'-phosphate + Diphosphate (R03531, EC 3.6.1.66). Catalysed by XTP/dITP diphosphohydrolase: L3i22_010250.
  2',3'-Cyclic AMP => 3'-AMP. 2',3'-Cyclic AMP + H2O <=> 3'-AMP (R03537, EC 3.1.4.16). Catalysed by 2',3'-cyclic-nucleotide 2'-phosphodiesterase / 3'-nucleotidase: L3i22_014390.
  3'-AMP => Adenosine. 3'-AMP + H2O <=> Adenosine + Orthophosphate (R01562, EC 3.1.3.6). Catalysed by 2',3'-cyclic-nucleotide 2'-phosphodiesterase / 3'-nucleotidase: L3i22_014390; 5'/3'-nucleotidase: surE.
  2',3'-Cyclic GMP => Guanosine 3'-phosphate. 2',3'-Cyclic GMP + H2O <=> Guanosine 3'-phosphate (R05135, EC 3.1.4.16). Catalysed by 2',3'-cyclic-nucleotide 2'-phosphodiesterase / 3'-nucleotidase: L3i22_014390.
  Guanosine 3'-phosphate => Guanosine. Guanosine 3'-phosphate + H2O <=> Guanosine + Orthophosphate (R02148, EC 3.1.3.6). Catalysed by 2',3'-cyclic-nucleotide 2'-phosphodiesterase / 3'-nucleotidase: L3i22_014390; 5'/3'-nucleotidase: surE.
  Sulfate => Adenylyl sulfate. ATP + Sulfate <=> Diphosphate + Adenylyl sulfate (R00529, EC 2.7.7.4). Catalysed by sulfate adenylyltransferase subunit 1: L3i22_101160; sulfate adenylyltransferase subunit 2: L3i22_101170; sulfate adenylyltransferase: sopT (L3i22_007730).
  Adenylyl sulfate => P1,P4-Bis(5'-adenosyl)tetraphosphate. Adenylyl sulfate + ATP <=> Sulfate + P1,P4-Bis(5'-adenosyl)tetraphosphate (R01618, EC 2.7.7.53). Catalysed by ATP adenylyltransferase: L3i22_088270.

[Modules complete in this genome]
  De novo purine biosynthesis, PRPP + glutamine => IMP (M00048)
  Adenine ribonucleotide biosynthesis, IMP => ADP,ATP (M00049)
  Guanine ribonucleotide biosynthesis, IMP => GDP,GTP (M00050)
  Deoxyribonucleotide biosynthesis, ADP/GDP/CDP/UDP => dATP/dGTP/dCTP/dUTP (M00053)
  PRPP biosynthesis, ribose-5P => PRPP (M00005)
  Purine degradation, xanthine => urea (M00546)
  Adenine ribonucleotide degradation, AMP => Urate (M00958)
